Pathway: Two-component system - Geobacter sp. M18
KEGG pathway geb02020
Organism: Geobacter sp. M18 (Prokaryotes > Bacteria > Thermodesulfobacteriota > Geobacter)
Derived from the reference map by orthology, which does not show that the pathway is active here.
Class: Environmental Information Processing > Signal transduction

Two-component signal transduction systems enable bacteria to sense, respond, and adapt to changes in their environment or in their intracellular state. Each two-component system consists of a sensor protein-histidine kinase (HK) and a response regulator (RR). In the prototypical two-component pathway, the sensor HK phosphorylates its own conserved His residue in response to a signal(s) in the environment. Subsequently, the phosphoryl group of HK is transferred onto a specific Asp residue on the RR. The activated RR can then effect changes in cellular physiology, often by regulating gene expression. Two-component pathways thus often enable cells to sense and respond to stimuli by inducing changes in transcription.

Interactions and regulation (reference wiring, genes placed by orthology)
* Orthophosphate is linked to GM18_1480 [phoR]/GM18_1524 [phoR] (relation type not given).
* GM18_1480 [phoR]/GM18_1524 [phoR] activates GM18_1481 [phoB]/GM18_1525 [phoB]/GM18_4018 [phoB] and GM18_2651 [phoB1]/GM18_1201 [phoB1] by phosphorylation.
* GM18_3985 [creC] activates GM18_3986 [creB] by phosphorylation.
* GM18_0628 [cpxR] induces expression of GM18_0273 [degP]/GM18_0705 [degP].
* Copper is linked to GM18_0626 [cusS]/GM18_4079 [cusS] (relation type not given).
* GM18_0626 [cusS]/GM18_4079 [cusS] activates GM18_0625 [cusR]/GM18_4078 [cusR] by phosphorylation.
* GM18_0625 [cusR]/GM18_4078 [cusR] induces expression of GM18_2075 [cusB] and GM18_2076 [cusA].
* GM18_3381 [baeS] activates GM18_3382 [baeR] by phosphorylation.
* Potassium cation activates GM18_0098 [kdpD].
* GM18_0098 [kdpD] activates GM18_0099 [kdpE] by phosphorylation.
* GM18_1202 [vicK] activates GM18_0240 [vicR] by phosphorylation.
* GM18_1696 [glnD] activates GM18_1342 [glnB]/GM18_3049 [glnB].
* GM18_1342 [glnB]/GM18_3049 [glnB] activates GM18_2674 [glnL].
* GM18_2674 [glnL] activates GM18_1760 [glnG] by phosphorylation.
* GM18_1760 [glnG] induces expression of GM18_3048 [glnA]/GM18_3050 [glnA].
* Zinc cation/Lead is linked to GM18_2080 [zraS]/GM18_0926 [zraS]/GM18_4459 [zraS] (relation type not given).
* GM18_2080 [zraS]/GM18_0926 [zraS]/GM18_4459 [zraS] activates GM18_0351 [zraR]/GM18_3019 [zraR] by phosphorylation.
* Nitrogen is linked to GM18_2674 [glnL] and GM18_0797 [ntrY] (relation type not given).
* GM18_0797 [ntrY] activates GM18_3369 [ntrX] by phosphorylation.
* GM18_1369 [atoC] group (GM18_1369 [atoC], GM18_0320 [atoC], GM18_0782 [atoC], GM18_2381 [atoC], GM18_2081 [atoC], GM18_3264 [atoC], GM18_2536 [atoC]) induces expression of GM18_1285 [ACAT]/GM18_2086 [ACAT]/GM18_2694 [ACAT].
* Succinate/(S)-Malate/L-Aspartate is linked to GM18_2117 [dctB] (relation type not given).
* GM18_2494 [pilS] activates the complex of GM18_2493 [pilR] + GM18_0759 [rpoN] by phosphorylation.
* The complex of GM18_2493 [pilR] + GM18_0759 [rpoN] induces expression of GM18_2492 [pilA].
* The complex of GM18_0077 [cheA] group (GM18_0077 [cheA], GM18_0897 [cheA], GM18_1418 [cheA], GM18_2208 [cheA], GM18_3610 [cheA], GM18_3731 [cheA], GM18_4407 [cheA], GM18_4011 [cheA], GM18_1787 [cheA], GM18_2178 [cheA]) + GM18_0230 [mcp] group (GM18_0230 [mcp], GM18_0709 [mcp], GM18_1295 [mcp], GM18_0895 [mcp], GM18_1237 [mcp], GM18_1251 [mcp], GM18_1273 [mcp], GM18_1703 [mcp], GM18_2236 [mcp], GM18_2698 [mcp], GM18_2658 [mcp], GM18_2686 [mcp], GM18_3673 [mcp], GM18_3728 [mcp], GM18_4308 [mcp], GM18_4345 [mcp], GM18_3383 [mcp], GM18_3911 [mcp]) + GM18_0079 [cheW] group (GM18_0079 [cheW], GM18_0896 [cheW], GM18_1789 [cheW], GM18_1991 [cheW], GM18_2174 [cheW], GM18_2176 [cheW], GM18_2210 [cheW], GM18_4013 [cheW], GM18_4015 [cheW], GM18_3606 [cheW], GM18_3608 [cheW], GM18_3729 [cheW], GM18_4406 [cheW], GM18_3125 [cheW]) activates GM18_1417 [cheY] group (GM18_1417 [cheY], GM18_1303 [cheY], GM18_1975 [cheY], GM18_1981 [cheY], GM18_3600 [cheY], GM18_3611 [cheY], GM18_3730 [cheY], GM18_4275 [cheY], GM18_2821 [cheY]), GM18_0076 [cheB] group (GM18_0076 [cheB], GM18_0888 [cheB], GM18_0892 [cheB], GM18_1421 [cheB], GM18_1786 [cheB], GM18_2179 [cheB], GM18_2207 [cheB], GM18_4010 [cheB], GM18_3602 [cheB], GM18_4410 [cheB]) and GM18_3638 [cheV] by phosphorylation.
* GM18_0076 [cheB] group inhibits GM18_0230 [mcp] group by demethylation.
* GM18_0080 [cheR] group (GM18_0080 [cheR], GM18_0894 [cheR], GM18_1419 [cheR], GM18_1790 [cheR], GM18_2175 [cheR], GM18_2211 [cheR], GM18_2357 [cheR], GM18_4014 [cheR], GM18_3603 [cheR], GM18_3727 [cheR], GM18_4408 [cheR]) activates GM18_0230 [mcp] group by methylation.
* GM18_4006 [divK] group (GM18_4006 [divK], GM18_4007 [divK], GM18_4020 [divK], GM18_1885 [divK]) indirectly inhibits GM18_0890 [cckA] group (GM18_0890 [cckA], GM18_1530 [cckA], GM18_1014 [cckA], GM18_1245 [cckA], GM18_2275 [cckA], GM18_2002 [cckA], GM18_2846 [cckA], GM18_2847 [cckA], GM18_4474 [cckA], GM18_3283 [cckA], GM18_3840 [cckA]).
* GM18_1238 [flgM]/GM18_4190 [flgM]/GM18_3583 [flgM] inhibits GM18_4197 [fliA].

Genes
* GM18_1480: multi-sensor signal transduction histidine kinase [K07636; EC 2.7.13.3]
* GM18_1524: multi-sensor signal transduction histidine kinase [K07636; EC 2.7.13.3]
* GM18_1481: two component transcriptional regulator, winged helix family [K07657]
* GM18_1525: two component transcriptional regulator, winged helix family [K07657]
* GM18_4018: response regulator receiver protein [K07657]
* GM18_2651: response regulator receiver protein [K07658]
* GM18_1201: two component transcriptional regulator, winged helix family [K07658]
* GM18_1526: phosphate ABC transporter, periplasmic phosphate-binding protein [K02040]
* GM18_1236: ABC-type phosphate transport system periplasmic component-like protein [K02040]
* GM18_1307: phosphate ABC transporter, periplasmic phosphate-binding protein [K02040]
* GM18_1517: phosphate ABC transporter, periplasmic phosphate-binding protein [K02040]
* GM18_2281: LysR substrate-binding protein [K02040]
* GM18_3157: ABC-type phosphate transport system periplasmic component-like protein [K02040]
* GM18_3707: extracellular solute-binding protein, family 1 [K02040]
* GM18_0628: two component transcriptional regulator, winged helix family [K07662]
* GM18_0273: protease Do [K04771; EC 3.4.21.107]
* GM18_0705: protease Do [K04771; EC 3.4.21.107]
* GM18_3985: integral membrane sensor signal transduction histidine kinase [K07641; EC 2.7.13.3]
* GM18_3986: two component transcriptional regulator, winged helix family [K07663]
* GM18_3381: integral membrane sensor signal transduction histidine kinase [K07642; EC 2.7.13.3]
* GM18_3382: two component transcriptional regulator, winged helix family [K07664]
* GM18_0626: heavy metal sensor signal transduction histidine kinase [K07644; EC 2.7.13.3]
* GM18_4079: heavy metal sensor signal transduction histidine kinase [K07644; EC 2.7.13.3]
* GM18_0625: two component heavy metal response transcriptional regulator, winged helix family [K07665]
* GM18_4078: two component heavy metal response transcriptional regulator, winged helix family [K07665]
* GM18_2075: efflux transporter, RND family, MFP subunit [K07798]
* GM18_2076: heavy metal efflux pump, CzcA family [K07787]
* GM18_0100: flagellin domain protein [K02406]
* GM18_1626: flagellin domain protein [K02406]
* GM18_4180: flagellin domain protein [K02406]
* GM18_4197: RNA polymerase, sigma 28 subunit, FliA/WhiG [K02405]
* GM18_4185: MotA/TolQ/ExbB proton channel [K02556]
* GM18_0098: multi-sensor signal transduction histidine kinase [K07646; EC 2.7.13.3]
* GM18_0099: two component transcriptional regulator, winged helix family [K07667]
* GM18_1202: integral membrane sensor signal transduction histidine kinase [K07652; EC 2.7.13.3]
* GM18_0240: response regulator receiver protein [K07668]
* GM18_0001: chromosomal replication initiator protein DnaA [K02313]
* GM18_3396: Chromosomal replication initiator DnaA [K02313]
* GM18_3223: PAS/PAC sensor signal transduction histidine kinase [K13533; EC 2.7.13.3]
* GM18_4293: citrate lyase ligase [K01910; EC 6.2.1.22]
* GM18_4292: citrate lyase acyl carrier protein [K01646]
* GM18_4290: Citryl-CoA lyase [K01644; EC 4.1.3.34]
* GM18_4289: citrate lyase, alpha subunit [K01643; EC 2.8.3.10]
* GM18_4288: holo-ACP synthase CitX [K05964; EC 2.7.7.61]
* GM18_2806: anaerobic c4-dicarboxylate antiporter, Dcu family [K07792]
* GM18_2457: nitrate reductase, alpha subunit [K00370; EC 1.7.5.1, 1.7.99.-]
* GM18_2458: nitrate reductase, beta subunit [K00371; EC 1.7.5.1, 1.7.99.-]
* GM18_2460: respiratory nitrate reductase, gamma subunit [K00374; EC 1.7.5.1, 1.7.99.-]
* GM18_2459: nitrate reductase molybdenum cofactor assembly chaperone [K00373]
* GM18_1962: formate dehydrogenase, alpha subunit [K08348; EC 1.17.5.3]
* GM18_2441: Flp/Fap pilin component [K02651]
* GM18_2442: Flp/Fap pilin component [K02651]
* GM18_2439: Flp pilus assembly protein CpaB [K02279]
* GM18_2438: type II and III secretion system protein [K02280]
* GM18_2436: response regulator receiver protein [K02282]
* GM18_2435: type II secretion system protein E [K02283; EC 7.4.2.8]
* GM18_2434: Type II secretion system F domain protein [K12510]
* GM18_2433: Type II secretion system F domain protein [K12511]
* GM18_1696: metal dependent phosphohydrolase [K00990; EC 2.7.7.59]
* GM18_1342: nitrogen regulatory protein P-II [K04751]
* GM18_3049: nitrogen regulatory protein P-II [K04751]
* GM18_2674: signal transduction histidine kinase, nitrogen specific, NtrB [K07708; EC 2.7.13.3]
* GM18_1760: two component, sigma54 specific, transcriptional regulator, Fis family [K07712]
* GM18_3048: glutamine synthetase, type I [K01915; EC 6.3.1.2]
* GM18_3050: glutamine synthetase catalytic region [K01915; EC 6.3.1.2]
* GM18_0797: multi-sensor signal transduction histidine kinase [K13598; EC 2.7.13.3]
* GM18_3369: two component, sigma54 specific, transcriptional regulator, Fis family [K13599]
* GM18_2080: integral membrane sensor signal transduction histidine kinase [K07709; EC 2.7.13.3]
* GM18_0926: integral membrane sensor signal transduction histidine kinase [K07709; EC 2.7.13.3]
* GM18_4459: GAF sensor signal transduction histidine kinase [K07709; EC 2.7.13.3]
* GM18_0351: putative sigma54 specific transcriptional regulator [K07713]
* GM18_3019: sigma54 specific transcriptional regulator, Fis family [K07713]
* GM18_1369: two component, sigma54 specific, transcriptional regulator, Fis family [K07714]
* GM18_0320: two component, sigma54 specific, transcriptional regulator, Fis family [K07714]
* GM18_0782: two component, sigma54 specific, transcriptional regulator, Fis family [K07714]
* GM18_2381: two component, sigma54 specific, transcriptional regulator, Fis family [K07714]
* GM18_2081: two component, sigma54 specific, transcriptional regulator, Fis family [K07714]
* GM18_3264: two component, sigma54 specific, transcriptional regulator, Fis family [K07714]
* GM18_2536: two component, sigma54 specific, transcriptional regulator, Fis family [K07714]
* GM18_1285: acetyl-CoA acetyltransferase [K00626; EC 2.3.1.9]
* GM18_2086: Propanoyl-CoA C-acyltransferase [K00626; EC 2.3.1.9]
* GM18_2694: acetyl-CoA acetyltransferase [K00626; EC 2.3.1.9]
* GM18_2117: GAF sensor signal transduction histidine kinase [K10125; EC 2.7.13.3]
* GM18_3277: sodium:dicarboxylate symporter [K11103]
* GM18_2494: signal transduction histidine kinase, nitrogen specific, NtrB [K02668; EC 2.7.13.3]
* GM18_2493: two component, sigma54 specific, transcriptional regulator, Fis family [K02667]
* GM18_0759: RNA polymerase, sigma 54 subunit, RpoN [K03092]
* GM18_2492: pilin domain-containing protein [K02650]
* GM18_1231: hydrogenase (NiFe) small subunit HydA [K06282; EC 1.12.99.6]
* GM18_3110: hydrogenase (NiFe) small subunit HydA [K06282; EC 1.12.99.6]
* GM18_0460: hydrogenase (NiFe) small subunit HydA [K06282; EC 1.12.99.6]
* GM18_1230: nickel-dependent hydrogenase large subunit [K06281; EC 1.12.99.6]
* GM18_3107: Cytochrome-c3 hydrogenase [K06281; EC 1.12.99.6]
* GM18_0459: nickel-dependent hydrogenase large subunit [K06281; EC 1.12.99.6]
* GM18_0458: Ni/Fe-hydrogenase, b-type cytochrome subunit [K03620]
* GM18_1229: Ni/Fe-hydrogenase, b-type cytochrome subunit [K03620]
* GM18_0080: MCP methyltransferase, CheR-type [K00575; EC 2.1.1.80]
* GM18_0894: MCP methyltransferase, CheR-type [K00575; EC 2.1.1.80]
* GM18_1419: MCP methyltransferase, CheR-type [K00575; EC 2.1.1.80]
* GM18_1790: MCP methyltransferase, CheR-type [K00575; EC 2.1.1.80]
* GM18_2175: MCP methyltransferase, CheR-type [K00575; EC 2.1.1.80]
* GM18_2211: MCP methyltransferase, CheR-type [K00575; EC 2.1.1.80]
* GM18_2357: MCP methyltransferase, CheR-type [K00575; EC 2.1.1.80]
* GM18_4014: MCP methyltransferase, CheR-type [K00575; EC 2.1.1.80]
* GM18_3603: MCP methyltransferase, CheR-type [K00575; EC 2.1.1.80]
* GM18_3727: MCP methyltransferase, CheR-type [K00575; EC 2.1.1.80]
* GM18_4408: MCP methyltransferase, CheR-type [K00575; EC 2.1.1.80]
* GM18_0230: methyl-accepting chemotaxis sensory transducer [K03406]
* GM18_0709: methyl-accepting chemotaxis sensory transducer [K03406]
* GM18_1295: methyl-accepting chemotaxis sensory transducer [K03406]
* GM18_0895: methyl-accepting chemotaxis sensory transducer with Cache sensor [K03406]
* GM18_1237: methyl-accepting chemotaxis sensory transducer [K03406]
* GM18_1251: methyl-accepting chemotaxis sensory transducer with Cache sensor [K03406]
* GM18_1273: methyl-accepting chemotaxis sensory transducer with Pas/Pac sensor [K03406]
* GM18_1703: methyl-accepting chemotaxis sensory transducer [K03406]
* GM18_2236: methyl-accepting chemotaxis sensory transducer [K03406]
* GM18_2698: methyl-accepting chemotaxis sensory transducer with Cache sensor [K03406]
* GM18_2658: methyl-accepting chemotaxis sensory transducer [K03406]
* GM18_2686: methyl-accepting chemotaxis sensory transducer [K03406]
* GM18_3673: methyl-accepting chemotaxis sensory transducer [K03406]
* GM18_3728: methyl-accepting chemotaxis sensory transducer [K03406]
* GM18_4308: methyl-accepting chemotaxis sensory transducer [K03406]
* GM18_4345: methyl-accepting chemotaxis sensory transducer [K03406]
* GM18_3383: methyl-accepting chemotaxis sensory transducer [K03406]
* GM18_3911: methyl-accepting chemotaxis sensory transducer [K03406]
* GM18_0079: CheW protein [K03408]
* GM18_0896: CheW protein [K03408]
* GM18_1789: CheW protein [K03408]
* GM18_1991: CheW protein [K03408]
* GM18_2174: CheW protein [K03408]
* GM18_2176: CheW protein [K03408]
* GM18_2210: CheW protein [K03408]
* GM18_4013: CheW protein [K03408]
* GM18_4015: CheW protein [K03408]
* GM18_3606: CheW protein [K03408]
* GM18_3608: CheW protein [K03408]
* GM18_3729: CheW protein [K03408]
* GM18_4406: CheW protein [K03408]
* GM18_3125: CheW protein [K03408]
* GM18_0077: CheA signal transduction histidine kinase [K03407; EC 2.7.13.3]
* GM18_0897: CheA signal transduction histidine kinase [K03407; EC 2.7.13.3]
* GM18_1418: CheA signal transduction histidine kinase [K03407; EC 2.7.13.3]
* GM18_2208: CheA signal transduction histidine kinase [K03407; EC 2.7.13.3]
* GM18_3610: CheA signal transduction histidine kinase [K03407; EC 2.7.13.3]
* GM18_3731: CheA signal transduction histidine kinase [K03407; EC 2.7.13.3]
* GM18_4407: CheA signal transduction histidine kinase [K03407; EC 2.7.13.3]
* GM18_4011: CheA signal transduction histidine kinase [K03407; EC 2.7.13.3]
* GM18_1787: CheA signal transduction histidine kinase [K03407; EC 2.7.13.3]
* GM18_2178: CheA signal transduction histidine kinase [K03407; EC 2.7.13.3]
* GM18_1417: response regulator receiver protein [K03413]
* GM18_1303: response regulator receiver protein [K03413]
* GM18_1975: response regulator receiver protein [K03413]
* GM18_1981: response regulator receiver protein [K03413]
* GM18_3600: response regulator receiver protein [K03413]
* GM18_3611: response regulator receiver protein [K03413]
* GM18_3730: response regulator receiver protein [K03413]
* GM18_4275: response regulator receiver protein [K03413]
* GM18_2821: response regulator receiver protein [K03413]
* GM18_0076: response regulator receiver modulated CheB methylesterase [K03412; EC 3.1.1.61, 3.5.1.44]
* GM18_0888: CheB methylesterase [K03412, K06597; EC 3.1.1.61, 3.5.1.44]
* GM18_0892: response regulator receiver modulated CheB methylesterase [K03412; EC 3.1.1.61, 3.5.1.44]
* GM18_1421: response regulator receiver modulated CheB methylesterase [K03412; EC 3.1.1.61, 3.5.1.44]
* GM18_1786: response regulator receiver modulated CheB methylesterase [K03412; EC 3.1.1.61, 3.5.1.44]
* GM18_2179: response regulator receiver modulated CheB methylesterase [K03412; EC 3.1.1.61, 3.5.1.44]
* GM18_2207: response regulator receiver modulated CheB methylesterase [K03412; EC 3.1.1.61, 3.5.1.44]
* GM18_4010: response regulator receiver modulated CheB methylesterase [K03412; EC 3.1.1.61, 3.5.1.44]
* GM18_3602: response regulator receiver modulated CheB methylesterase [K03412; EC 3.1.1.61, 3.5.1.44]
* GM18_4410: response regulator receiver modulated CheB methylesterase [K03412; EC 3.1.1.61, 3.5.1.44]
* GM18_3638: response regulator receiver modulated CheW protein [K03415]
* GM18_4006: response regulator receiver protein [K11443]
* GM18_4007: response regulator receiver protein [K11443]
* GM18_4020: response regulator receiver protein [K11443]
* GM18_1885: response regulator receiver protein [K11443]
* GM18_0890: multi-sensor hybrid histidine kinase [K13587; EC 2.7.13.3]
* GM18_1530: multi-sensor hybrid histidine kinase [K13587; EC 2.7.13.3]
* GM18_1014: multi-sensor signal transduction histidine kinase [K13587; EC 2.7.13.3]
* GM18_1245: multi-sensor hybrid histidine kinase [K13587; EC 2.7.13.3]
* GM18_2275: signal transduction histidine kinase, nitrogen specific, NtrB [K13587; EC 2.7.13.3]
* GM18_2002: multi-sensor hybrid histidine kinase [K13587; EC 2.7.13.3]
* GM18_2846: PAS/PAC sensor hybrid histidine kinase [K13587; EC 2.7.13.3]
* GM18_2847: multi-sensor hybrid histidine kinase [K13587; EC 2.7.13.3]
* GM18_4474: histidine kinase [K13587; EC 2.7.13.3]
* GM18_3283: multi-sensor hybrid histidine kinase [K13587; EC 2.7.13.3]
* GM18_3840: multi-sensor hybrid histidine kinase [K13587; EC 2.7.13.3]
* GM18_2537: TRAP dicarboxylate transporter, DctP subunit [K11688]
* GM18_2538: Tripartite ATP-independent periplasmic transporter DctQ component [K11689]
* GM18_2539: TRAP dicarboxylate transporter, DctM subunit [K11690]
* GM18_0900: transcriptional regulator, Crp/Fnr family [K10914]
* GM18_1270: putative transcriptional regulator, Crp/Fnr family [K10914]
* GM18_0921: Cytochrome b/b6 domain protein [K00412]
* GM18_1100: cytochrome c oxidase subunit I [K00404; EC 7.1.1.9]
* GM18_1099: cytochrome c oxidase, cbb3-type, subunit II [K00405]
* GM18_1097: cytochrome c class I [K00406]
* GM18_1128: cytochrome bd ubiquinol oxidase subunit I [K00425; EC 7.1.1.7]
* GM18_1129: cytochrome d ubiquinol oxidase, subunit II [K00426; EC 7.1.1.7]
* GM18_2508: outer membrane efflux protein [K12340]
* GM18_4490: outer membrane efflux protein [K12340]
* GM18_2046: outer membrane efflux protein [K12340]
* GM18_1591: polysaccharide export protein [K01991]
* GM18_1637: polysaccharide export protein, PEP-CTERM sytem-associated [K01991]
* GM18_2250: polysaccharide export protein [K01991]
* GM18_1654: protein tyrosine phosphatase [K25307; EC 3.1.3.48]
* GM18_2249: capsular exopolysaccharide family [K16692; EC 2.7.10.3]
* GM18_1595: UDP-N-acetylglucosamine 2-epimerase [K01791; EC 5.1.3.14]
* GM18_1791: UDP-N-acetylglucosamine 2-epimerase [K01791; EC 5.1.3.14]
* GM18_1596: nucleotide sugar dehydrogenase [K02472; EC 1.1.1.336]
* GM18_2242: glycoside hydrolase family 5 [K01179; EC 3.2.1.4]
* GM18_0217: histidine kinase [K20974; EC 2.7.13.3]
* GM18_3186: multi-sensor hybrid histidine kinase [K20974; EC 2.7.13.3]
* GM18_1238: Anti-sigma-28 factor FlgM family protein [K02398]
* GM18_4190: Anti-sigma-28 factor FlgM family protein [K02398]
* GM18_3583: Anti-sigma-28 factor FlgM family protein [K02398]
